One subsystem of ModelinRefCondition_udpgal_c (bgoli/cbmpy-dev), a genome-scale metabolic model of an organism or community that the file does not name: 3 reactions.
The model file names no subsystems; reactions are grouped by the subsystem or pathway that their identifiers have in BiGG, VMH, KEGG or MetaCyc, so a group may be only a fragment of its pathway.

1. GDP-L-fucose synthase, EC 1.1.1.271
   H+ + NADPH + GDP-4-dehydro-6-deoxy-D-mannose -> NADP+ + GDP-L-fucose  (cytosol)

2. D-Fructose 1-phosphate D-glyceraldehyde-3-phosphate-lyase, EC 4.1.2.13
   D-Fructose 1-phosphate <-> D-Glyceraldehyde + Dihydroxyacetone phosphate  (cytosol)

3. mannose-1-phosphate guanylyltransferase, EC 2.7.7.13
   H+ + GTP + D-Mannose 1-phosphate -> Diphosphate + GDP-D-mannose  (cytosol)

Subsystem: Fructose and mannose metabolism